EMBL GEMs Alistipes obesi: NAD Metabolism
Organism: Alistipes obesi
6 reactions and 5 genes.
The model file names no subsystems; reactions are grouped by the subsystem or pathway that their identifiers have in BiGG, VMH, KEGG or MetaCyc, so a group may be only a fragment of its pathway.

- ATP + Deamino-NAD+ + L-Glutamine + H2O -> AMP + L-Glutamate + H+ + NAD+ + Diphosphate in the cytosol. Nicotinate-mononucleotide adenylyltransferase (EC 6.3.5.1), encoded by WP_019131371.1 or WP_026075020.1.
- H2O + NMN -> Phosphate + N Ribosylnicotinamide C11H15N2O5 in the cytosol. Nicotinamide ribonucleotide phosphohydrolase (EC 3.1.3.5), encoded by surE or WP_026074869.1.
- Phosphate + N Ribosylnicotinamide C11H15N2O5 <-> H+ + Nicotinamide + Alpha-D-Ribose 1-phosphate in the cytosol. Purine nucleoside phosphorylase (EC 2.4.2.1), encoded by FMF02_RS13410.
- H+ + Nicotinate + Alpha-D-Ribose 1-phosphate -> Phosphate + Nicotinate D-ribonucleoside in the cytosol. Nucleotide phosphatase (EC 2.4.2.1), encoded by FMF02_RS13410.
- ATP + Nicotinate D-ribonucleoside -> ADP + H+ + Nicotinate D-ribonucleotide in the cytosol. Nicotinate D-ribonucleotide synthase (ATP) (EC 2.7.1.173), encoded by WP_026074869.1.
- H2O + Nicotinate D-ribonucleotide -> Phosphate + Nicotinate D-ribonucleoside in the cytosol. 5'-nucleotidase (EC 3.1.3.5), encoded by surE.

Genes: WP_019131371.1, WP_026075020.1, WP_026074869.1, surE, FMF02_RS13410